354356.0 (lanl/friendlyNets), a genome-scale metabolic model of Niastella koreensis: subsystems with one or two reactions
The model file names no subsystems; reactions are grouped by the subsystem or pathway that their identifiers have in BiGG, VMH, KEGG or MetaCyc, so a group may be only a fragment of its pathway.

Biosynthesis of siderophore group nonribosomal peptides
1. Isochorismate pyruvate-hydrolase (rxn02177_c0), EC 3.3.2.1
   H2O + Isochorismate => Pyruvate + 2,3-Dihydroxy-2,3-dihydrobenzoate  (cytosol)
   Genes: WP_041346946.1

Benzoate degradation
1. (S)-3-Hydroxybutanoyl-CoA:NADP+ oxidoreductase (rxn01452_c0), EC 1.1.1.157
   NADP + (S)-3-Hydroxybutyryl-CoA <=> NADPH + Acetoacetyl-CoA + H+  (cytosol)
   Genes: WP_014220734.1 or WP_041347578.1
2. Succinyl-CoA:3-oxoadipate CoA-transferase (rxn02143_c0), EC 2.8.3.6
   3-Oxoadipate + 5 H+ + Succinyl-CoA <=> 3-Oxoadipyl-CoA + Succinate  (cytosol)
   Genes: WP_014221257.1 or WP_014221256.1

superpathway of (Kdo)2-lipid A biosynthesis
1. D-arabinose-5-phosphate aldose-ketose-isomerase (rxn01117_c0), EC 5.3.1.13
   D-Arabinose5-phosphate <=> D-Ribulose5-phosphate  (cytosol)
   Genes: WP_014222542.1

(aminomethyl)phosphonate degradation
1. diphosphate phosphohydrolase (rxn00001_c0), EC 3.6.1.1
   H2O + PPi => 2 Phosphate + H+  (cytosol)
   Genes: WP_014219371.1 or WP_014220144.1

2-deoxy-D-glucose 6-phosphate degradation
1. 2-deoxy-D-gluconate 3-dehydrogenase (rxn02842_c0), EC 1.1.1.125
   2-Deoxy-D-gluconate + NAD <=> 3-Dehydro-2-deoxy-D-gluconate + NADH + H+  (cytosol)
   Genes: WP_172642139.1
2. 2-Deoxy-D-glucose 6-phosphate phosphohydrolase (rxn01883_c0), EC 3.1.3.68
   2-Deoxy-D-glucose 6-phosphate + H2O => 2-Deoxy-D-glucose + Phosphate + H+  (cytosol)
   Genes: WP_014220826.1

Inositol phosphate metabolism
1. 1D-myo-Inositol 1-phosphate phosphohydrolase (rxn00881_c0), EC 3.1.3.25
   Inositol 1-phosphate + H2O => L-Inositol + Phosphate  (cytosol)
   Genes: WP_014222453.1
2. 1D-myo-Inositol 4-phosphate phosphohydrolase (rxn00882_c0), EC 3.1.3.25
   Inositol 4-phosphate + H2O => Phosphate + L-Inositol  (cytosol)
   Genes: WP_014222453.1

poly(ribitol phosphate) wall teichoic acid biosynthesis I (B. subtilis)
1. UDP-N-acetyl-D-mannosamine:N-acetyl-beta-D-glucosaminyldiphosphoundecaprenol beta-1,4-N-acetylmannosaminyltransferase (rxn03852_c0), EC 2.4.1.187
   UDP-N-acetyl-D-mannosamine + Undecaprenyl diphospho N-acetyl-glucosamine <=> N-Acetyl-beta-D-mannosaminyl-1,4-N-acetyl-D- glucosaminyldiphosphoundecaprenol + UDP  (cytosol)
   Genes: WP_014216404.1

Cyanoamino acid metabolism
1. (5-Glutamyl)-peptide:amino-acid 5-glutamyltransferase (rxn02791_c0), EC 2.3.2.2
   L-3-Cyanoalanine + L-Glutamate <=> gamma-Glutamyl-beta-cyanoalanine + H2O  (cytosol)
   Genes: WP_014216717.1 or WP_014220134.1

Phosphonate and phosphinate metabolism
1. 2-Phosphonoacetaldehyde phosphonohydrolase (rxn00537_c0), EC 3.11.1.1
   Phosphonoacetaldehyde + H2O => Phosphate + H+ + Acetaldehyde  (cytosol)
   Genes: WP_014218963.1

L-lysine biosynthesis I
1. L-Aspartate-4-semialdehyde hydro-lyase (adding pyruvate and cyclizing) (rxn01644_c0), EC 4.2.1.52
   L-Aspartate4-semialdehyde + Pyruvate => Dihydrodipicolinate + 2 H2O + H+  (cytosol)
   Genes: WP_014221076.1

glycerol degradation I
1. glycerol transport in/out via diffusion reversible (rxn05581_c0)
   Glycerol [cytosol] <=> Glycerol [extracellular space]
   Genes: WP_014217018.1

Aminobenzoate degradation
1. Acylamide aminohydrolase (rxn03869_c0), EC 3.5.1.4
   Benzamide + H2O => Benzoate + NH3  (cytosol)
   Genes: WP_014216771.1
2. 4-Nitrophenyl phosphate phosphohydrolase (rxn02166_c0), EC 3.1.3.1, 3.1.3.2, 3.1.3.41
   4-Nitrophenyl phosphate + H2O => PNP + Phosphate  (cytosol)
   Genes: WP_014217651.1 or WP_041347152.1 or WP_014220781.1 or WP_014219755.1

Carbon fixation pathways in prokaryotes
1. propanoyl-CoA:NADP+ 2-oxidoreductase (rxn00668_c0), EC 1.3.1.-, 1.3.1.84
   Acrylyl-CoA + NADPH <=> NADP + Propionyl-CoA  (cytosol)
   Genes: WP_014217888.1

superoxide radicals degradation
1. Superoxide:superoxide oxidoreductase (rxn00206_c0), EC 1.15.1.1
   O2 + H2O2 => 2 O2- + 2 H+  (cytosol)
   Genes: WP_014222736.1

TCA cycle VII (acetate-producers)
1. FAD-dependent malate dehydrogenase (rxn08900_c0), EC 1.1.5.4, 1.1.99.16
   L-Malate + Ubiquinone-8 => Oxaloacetate + Ubiquinol-8  (cytosol)
   Genes: WP_014218098.1

rubber biosynthesis
1. Farnesyl diphosphate:Isopentenyl diphosphate farnesyl cistransferase (rxn03843_c0), EC 2.5.1.-
   Isopentenyldiphosphate + Farnesyldiphosphate => trans,trans,cis-Geranylgeranyl diphosphate + PPi + H+  (cytosol)
   Genes: WP_014222727.1

Lipid A-core biosynthesis (E. coli K-12)
1. heptosyltransferase I (LPS core synthesis) (rxn08710_c0), EC 2.4.-.-
   kdo2-lipid a + 3 H+ + ADP-L-glycero-D-manno-heptose => ADP + heptosyl-kdo2-lipidA  (cytosol)
2. heptosyltransferase II (LPS core synthesis) (rxn08711_c0), EC 2.-.-.-
   ADP-L-glycero-D-manno-heptose + heptosyl-kdo2-lipidA <=> heptosyl-heptosyl-kdo2-lipidA + ADP  (cytosol)
   Genes: WP_014218256.1 or WP_014218499.1 or WP_014222680.1 or WP_014216611.1 or WP_014218495.1

heterolactic fermentation
1. rxn11040 (rxn11040_c0), EC 1.1.1.343, 1.1.1.44
   6-Phospho-D-gluconate + NAD => NADH + CO2 + D-Ribulose5-phosphate  (cytosol)
   Genes: WP_014222639.1

ATP biosynthesis
1. F(1)-ATPase (rxn08173_c0), EC 3.6.3.14, 7.1.2.2
   ADP [cytosol] + Phosphate [cytosol] + 4 H+ [extracellular space] <=> H2O [cytosol] + ATP [cytosol] + 3 H+ [cytosol]
   Genes: (WP_014223038.1 and WP_014221661.1 and WP_014221421.1 and WP_014221660.1 and WP_014223039.1) or WP_014223037.1 or WP_014223036.1 or WP_014223035.1

Geraniol degradation
1. 3-hydroxy-3-(4-methylpent-3-en-1-yl)glutaryl-CoA acetate-lyase (7-methyl-3-oxooct-6-enoyl-CoA-forming) (rxn07879_c0), EC 4.1.3.26, 4.1.3.4
   3-Hydroxy-3-(4-methylpent-3-en-1-yl)glutaryl-CoA <=> 7-Methyl-3-oxo-6-octenoyl-CoA + Acetate  (cytosol)
   Genes: WP_014217815.1

D-Alanine metabolism
1. alanine racemase (rxn00283_c0), EC 5.1.1.1
   L-Alanine <=> D-Alanine  (cytosol)
   Genes: WP_242675477.1 or WP_014221583.1
2. D-AlanineD-Alanine ligase (ADP-forming) (rxn00851_c0), EC 6.3.2.4
   ATP + 2 D-Alanine => ADP + Phosphate + H+ + Ala-Ala  (cytosol)
   Genes: WP_014216630.1

Butanoate metabolism
1. Acetoacetate:CoA ligase (AMP-forming) (rxn00988_c0), EC 6.2.1.16
   ATP + CoA + Acetoacetate => PPi + AMP + H+ + Acetoacetyl-CoA  (cytosol)
   Genes: WP_014221957.1 or WP_014219021.1

superpathway of methylglyoxal degradation
1. D-lactate dehydrogenase (rxn08783_c0), EC 1.1.-.-, 1.1.2.4, 1.1.5.-
   D-Lactate + Ubiquinone-8 => Pyruvate + Ubiquinol-8  (cytosol)
   Genes: WP_014222551.1

aerobic respiration I (cytochrome c)
1. dihydronicotinamide adenine dinucleotide-coenzyme Q reductase (rxn08975_c0), EC 1.6.5.2, 1.6.5.3, 1.6.5.9
   NADH + H+ + Ubiquinone-8 => NAD + Ubiquinol-8  (cytosol)
   Genes: WP_014222329.1 or WP_242675433.1 or WP_014216410.1 or WP_014217609.1 or WP_262493720.1
2. fumarate reductase complex (i.e. FRD, involved in anaerobic respiration, repressed in aerobic respiration) (rxn09272_c0), EC 1.3.5.1, 1.3.99.1
   Succinate + Ubiquinone-8 <=> Fumarate + Ubiquinol-8  (cytosol)
   Genes: WP_014217185.1 or WP_014217187.1 or WP_014217186.1

vancomycin resistance I
1. D-Ala-D-Ala dipeptidase (rxn07466_c0), EC 3.4.13.22, 3.4.17.14
   Ala-Ala + H2O <=> 2 D-Alanine  (cytosol)
   Genes: WP_014220671.1

acetoin degradation
1. acetyl-CoA:acetoin O-acetyltransferase (rxn09953_c0), EC 2.3.1.190
   ACTN + NAD + CoA <=> NADH + Acetyl-CoA + H+ + Acetaldehyde  (cytosol)
   Genes: WP_014218547.1 or WP_014218548.1

enterobacterial common antigen biosynthesis
1. UDP-N-acetyl-D-glucosamine:undecaprenyl-phosphate N-acetyl-D-glucosamine phosphotransferase (rxn08040_c0), EC 2.7.8.33
   UDP-N-acetylglucosamine + Undecaprenylphosphate <=> UMP + Undecaprenyl diphospho N-acetyl-glucosamine  (cytosol)
   Genes: WP_014221849.1

long-chain fatty acid activation
1. acyl-coenzyme A ligase (rxn09449_c0), EC 6.2.1.3
   ocdca + ATP + CoA => PPi + AMP + H+ + strcoa  (cytosol)
   Genes: WP_014221957.1 or WP_014219021.1
2. acyl-coenzyme A ligase (rxn05736_c0), EC 6.2.1.3
   Myristic acid + ATP + CoA => PPi + AMP + H+ + Myristoyl-CoA  (cytosol)
   Genes: WP_014221957.1 or WP_014219021.1

Caprolactam degradation
1. epsilon-Caprolactone lactonohydrolase (rxn02663_c0), EC 3.1.1.-, 3.1.1.17
   2-Oxepanone + H2O <=> 6-Hydroxyhexanoate + H+  (cytosol)
   Genes: WP_014216982.1

Styrene degradation
1. AMID5 (rxn03839_c0), EC 3.5.1.4
   Acrylamide + H2O => Acrylate + NH3  (cytosol)
   Genes: WP_014216771.1

trehalose biosynthesis I
1. UDPglucose:D-glucose-6-phosphate 1-alpha-D-glucosyltransferase (rxn00605_c0), EC 2.4.1.15
   UDP-glucose + D-glucose-6-phosphate <=> UDP + Trehalose 6-phosphate  (cytosol)
   Genes: WP_014218466.1

Flavonoid biosynthesis
1. Malonyl-CoA:4-Coumaroyl-CoA malonyltransferase(cyclizing) (rxn01179_c0), EC 2.3.1.74
   4-Coumaroyl-CoA + 3 H+ + 3 Malonyl-CoA => Isosalipurpol + 4 CoA + 3 CO2  (cytosol)
   Genes: WP_014221673.1

superpathway of histidine, purine, and pyrimidine biosynthesis
1. (S)-dihydroorotate:quinone oxidoreductase (rxn08335_c0), EC 1.3.3.1, 1.3.5.2
   S-Dihydroorotate + Ubiquinone-8 => Orotate + Ubiquinol-8  (cytosol)
   Genes: WP_014221730.1

9-decynoate biosynthesis
1. acyl-[acyl-carrier-protein] synthetase  (n-C10:0) (rxn08021_c0), EC 6.2.1.20
   Decanoate + ATP + ACP => PPi + AMP + H+ + Decanoyl-ACP  (cytosol)
   Genes: WP_014221785.1

muropeptide degradation
1. L-alanyl-gamma-glutamate epimerase (rxn08100_c0), EC 5.1.1.-, 5.1.1.20
   L-alanine-D-glutamate <=> L-alanine-L-glutamate  (cytosol)
   Genes: WP_014220822.1 or WP_014218815.1

sedoheptulose bisphosphate bypass
1. ATP:Sedoheptulose 7-phosphate 1-phosphotransferase (rxn01343_c0), EC 2.7.1.11
   ATP + Sedoheptulose7-phosphate => ADP + H+ + Sedoheptulose 1,7-bisphosphate  (cytosol)
   Genes: WP_014217274.1

pentose phosphate pathway (oxidative branch) I
1. D-glucose-6-phosphate:NADP+ 1-oxidoreductase (rxn00604_c0), EC 1.1.1.363, 1.1.1.49
   NADP + D-glucose-6-phosphate <=> NADPH + H+ + 6-phospho-D-glucono-1-5-lactone  (cytosol)
   Genes: WP_014222638.1

Sphingolipid metabolism
1. Palmitoyl-CoA:L-serine C-palmitoyltransferase (decarboxylating) (rxn00948_c0), EC 2.3.1.50
   L-Serine + H+ + Palmitoyl-CoA => 3-Dehydrosphinganine + CoA + CO2  (cytosol)
   Genes: WP_014217580.1

superpathway of fucose and rhamnose degradation
1. RXN0-5306 (rxn26307_c0), EC 5.1.3.-, 5.1.3.32
   alpha-L-Rhamnose <=> beta-L-Rhamnose  (cytosol)
   Genes: WP_014219871.1

thiamine diphosphate biosynthesis I (E. coli)
1. thiamin phosphate synthase (rxn23043_c0), EC 2.5.1.3
   (2R,5Z)-4-methyl-5-[2-(phosphonatooxy)ethylidene]-2,5-dihydro-1,3-thiazole-2-carboxylate + 2 H+ + 4-Amino-2-methyl-5-diphosphomethylpyrimidine => CO2 + PPi + Thiamine phosphate  (cytosol)
   Genes: WP_014219790.1 or WP_014219788.1

thiazole biosynthesis II (aerobic bacteria)
1. ATP:[ThiS] adenylyltransferase (rxn25839_c0), EC 2.7.7.73, 2.7.7.M15
   Adenylated-ThiS-Proteins + PPi => ATP + C-terminal Gly-Gly residue  (cytosol)
   Genes: WP_014216633.1
2. thiazole synthase (rxn27289_c0), EC 2.8.1.10
   2 H2O + H+ + (2R,5Z)-4-methyl-5-[2-(phosphonatooxy)ethylidene]-2,5-dihydro-1,3-thiazole-2-carboxylate + C-terminal Gly-Gly residue => Iminoglycine + C-terminal Gly-NH-CH(2)-C(O)SH residue + 1-deoxy-D-xylulose5-phosphate  (cytosol)
   Genes: WP_014219787.1

cytidylyl molybdenum cofactor biosynthesis
1. molybdenum cofactor cytidylyltransferase (rxn26361_c0), EC 2.7.7.76
   CTP + Mo-molybdopterin <=> MCD + PPi  (cytosol)
   Genes: WP_014216859.1

prenylated FMNH2 biosynthesis
1. rxn46694_c0, EC 2.5.1.129
   DMAP + FMNH2 <=> 3,3,4,5-tetramethyl-7-[(2S,3S,4R)-2,3,4-trihydroxy-5-(phosphonatooxy)pentyl]-2,3-dihydro-1H,7H-naphtho[1,8-fg]pteridine-9,11(8H,10H)-dione + Phosphate  (cytosol)
   Genes: WP_014220708.1

biotin biosynthesis II
1. L-lysine:8-amino-7-oxononanoate aminotransferase (rxn40439_c0), EC 2.6.1.105
   L-Lysine + 8-Amino-7-oxononanoate <=> Allysine + 7-8-Diaminononanoate  (cytosol)
   Genes: WP_014217251.1 or WP_014216768.1

thiazole biosynthesis I (facultative anaerobic bacteria)
1. rxn42709_c0, EC 4.1.99.19
   NADPH + S-Adenosyl-L-methionine + L-Tyrosine <=> p-Cresol + NADP + L-Methionine + 5'-Deoxyadenosine + Iminoglycine  (cytosol)
   Genes: WP_041348867.1

pyruvate fermentation to acetate and lactate I
1. pyruvate:NAD+ 2-oxidoreductase (CoA-acetylating) (rxn00154_c0), EC 1.2.1.-, 1.2.1.M10, 1.2.4.1
   NAD + CoA + Pyruvate => NADH + CO2 + Acetyl-CoA  (cytosol)
   Genes: WP_041348364.1 or WP_014217874.1 or WP_014218546.1 or WP_014221669.1 or WP_014220556.1

methylerythritol phosphate pathway I
1. rxn43581_c0, EC 1.17.7.3
   Oxidized-flavodoxins + H2O + 1-Hydroxy-2-methyl-2-butenyl 4-diphosphate <=> Reduced-flavodoxins + 2 H+ + 2-C-methyl-D-erythritol2-4-cyclodiphosphate  (cytosol)
   Genes: WP_014222823.1

superpathway of menaquinol-8 biosynthesis II
1. RXN-10622 (rxn20984_c0)
   1,4-Dihydroxy-6-naphthoate + UNKNOWN => Cyclic de-hypoxanthine futalosine  (cytosol)
   Genes: WP_014221227.1

lipoate biosynthesis and incorporation III (Bacillus)
1. octanoyl:GcvH transferase (rxn23336_c0), EC 2.3.1.181
   Gcv-H + Octanoyl-ACP <=> N(6)-octanoyl-L-lysine residue + H+ + ACP  (cytosol)
   Genes: WP_014220601.1

pyoverdine I biosynthesis
1. rxn42682_c0, EC 1.14.13.195
   NADPH + O2 + Ornithine <=> (2S)-2-azaniumyl-5-(hydroxyamino)pentanoate + H2O + NADP  (cytosol)
   Genes: WP_014219017.1

glycogen degradation I
1. maltodextrin phosphorylase (rxn26127_c0), EC 2.4.1.1
   Phosphate + Maltotetraose => Glucose-1-phosphate + Amylotriose  (cytosol)
   Genes: WP_014220536.1 or WP_014218166.1

L-lysine degradation VII
1. RXN-8243 (rxn24718_c0)
   H2O2 + 2-Oxo-6-aminocaproate => 5-Aminopentanoate + H2O + CO2  (cytosol)

pyridoxal 5'-phosphate biosynthesis II
1. pyridoxal 5'-phosphate synthase (glutamine hydrolyzing) (rxn21635_c0), EC 4.3.3.6
   L-Glutamine + ribose-5-phosphate + Glyceraldehyde3-phosphate => 3 H2O + Phosphate + Pyridoxal phosphate + L-Glutamate + H+  (cytosol)

sulfide oxidation III (persulfide dioxygenase)
1. S-sulfanylglutathione:oxygen oxidoreductase (rxn41399_c0)
   S-Sulfanylglutathione + O2 => (2S)-2-azaniumyl-5-{[(2R)-1-[(carboxylatomethyl)amino]-1-oxo-3-(sulfinatosulfanyl)propan-2-yl]amino}-5-oxopentanoate + H+  (cytosol)
2. rxn41401_c0
   H2O + (2S)-2-azaniumyl-5-{[(2R)-1-[(carboxylatomethyl)amino]-1-oxo-3-(sulfinatosulfanyl)propan-2-yl]amino}-5-oxopentanoate => GSH + Sulfite  (cytosol)

sulfur oxidation II (Fe+3-dependent)
1. R08677 (rxn15776_c0), EC 1.13.11.18
   GSH + S => S-Sulfanylglutathione  (cytosol)